Cardiolipin Biosynthesis CL(10:0/i-17:0/20:0/a-21:0) (SMP0181943, PW183635)

Organism: Homo sapiens
Category: Metabolite Pathway / Metabolic

Description
Cardiolipin (CL) is an important component of the inner mitochondrial membrane where it constitutes about 20% of the total lipid composition. It is essential for the optimal function of numerous enzymes that are involved in mitochondrial energy metabolism (Wikipedia). Cardiolipin biosynthesis occurs mainly in the mitochondria, but there also exists an alternative synthesis route for CDP-diacylglycerol that takes place in the endoplasmic reticulum. This second route may supplement this pathway. All membrane-localized enzymes are coloured dark green in the image. First, dihydroxyacetone phosphate (or glycerone phosphate) from glycolysis is used by the cytosolic enzyme glycerol-3-phosphate dehydrogenase [NAD(+)] to synthesize sn-glycerol 3-phosphate. Second, the mitochondrial outer membrane enzyme glycerol-3-phosphate acyltransferase esterifies an acyl-group to the sn-1 position of sn-glycerol 3-phosphate to form 1-acyl-sn-glycerol 3-phosphate (lysophosphatidic acid or LPA). Third, the enzyme 1-acyl-sn-glycerol-3-phosphate acyltransferase converts LPA into phosphatidic acid (PA or 1,2-diacyl-sn-glycerol 3-phosphate) by esterifying an acyl-group to the sn-2 position of the glycerol backbone. PA is then transferred to the inner mitochondrial membrane to continue cardiolipin synthesis. Fourth, magnesium-dependent phosphatidate cytidylyltransferase catalyzes the conversion of PA into CDP-diacylglycerol. Fifth, CDP-diacylglycerol--glycerol-3-phosphate 3-phosphatidyltransferase synthesizes phosphatidylglycerophosphate (PGP). Sixth, phosphatidylglycerophosphatase and protein-tyrosine phosphatase dephosphorylates PGP to form phosphatidylglycerol (PG). Last, cardiolipin synthase catalyzes the synthesis of cardiolipin by transferring a phosphatidyl group from a second CDP-diacylglycerol to PG. It requires a divalent metal cation cofactor.

References
PMID 16678169, PMID 21173190, PMID 22409430, PMID 16460752, PMID 24549054, PMID 7772607, PMID 14702039, PMID 17974005